One subsystem of Model Exported from COBRA Toolbox (lzh0321/dMORP-different-pH), a genome-scale metabolic model of an organism or community that the file does not name: 1529 reactions and 554 genes (part 6 of 11).

reaction | equation | compartment | EC | gene rule | PMID
GMP:pyrophosphate phosphoribosyltransferase | Guanine [cytoplasm] + PRPP [cytoplasm] + 0.0510987 prot-A0A8B4BRZ3 [unknownCompartment3] -> GMP [cytoplasm] + PPi [cytoplasm] | several | - | SAMN02745208_01007 | -
GMP:pyrophosphate phosphoribosyltransferase | Guanine [cytoplasm] + PRPP [cytoplasm] + 0.0527629 prot-A0A8B4BPT1 [unknownCompartment3] -> GMP [cytoplasm] + PPi [cytoplasm] | several | - | SAMN02745208_00285 | -
Deoxyguanosine:orthophosphate ribosyltransferase (reversible) | Guanine [cytoplasm] + deoxyribose-1-phosphate [cytoplasm] + 0.0447117 prot-A0A8B4BTH8 [unknownCompartment3] -> Deoxyguanosine [cytoplasm] + Phosphate [cytoplasm] | several | - | SAMN02745208_01178 | -
guanosine:orthophosphate ribosyltransferase (reversible) | Guanine [cytoplasm] + Ribose-1-phosphate [cytoplasm] + 0.0447117 prot-A0A8B4BTH8 [unknownCompartment3] -> Guanosine [cytoplasm] + Phosphate [cytoplasm] | several | - | SAMN02745208_01178 | -
guanosine:orthophosphate ribosyltransferase | Guanosine [cytoplasm] + Phosphate [cytoplasm] + 0.00806443 prot-A0A8B4BTH8 [unknownCompartment3] -> Guanine [cytoplasm] + Ribose-1-phosphate [cytoplasm] | several | - | SAMN02745208_01178 | -
D-Ribose 1,5-phosphomutase (reversible) | Ribose-1-phosphate [cytoplasm] + 0.0450202 prot-A0A8B4BTM1 [unknownCompartment3] -> Ribose-5-phosphate [cytoplasm] | several | - | SAMN02745208_01229 | -
D-Ribose 1,5-phosphomutase | Ribose-5-phosphate [cytoplasm] + 0.0450202 prot-A0A8B4BTM1 [unknownCompartment3] -> Ribose-1-phosphate [cytoplasm] | several | - | SAMN02745208_01229 | -
D-Ribose 1,5-phosphomutase (reversible) | Ribose-1-phosphate [cytoplasm] + 0.0309583 prot-A0A8B4BT22 [unknownCompartment3] -> Ribose-5-phosphate [cytoplasm] | several | - | SAMN02745208_01176 | -
D-Ribose 1,5-phosphomutase | Ribose-5-phosphate [cytoplasm] + 0.0309583 prot-A0A8B4BT22 [unknownCompartment3] -> Ribose-1-phosphate [cytoplasm] | several | - | SAMN02745208_01176 | -
Adenosine:orthophosphate ribosyltransferase (reversible) | Adenine [cytoplasm] + Ribose-1-phosphate [cytoplasm] + 0.000252302 prot-A0A8B4BTH8 [unknownCompartment3] -> Adenosine [cytoplasm] + Phosphate [cytoplasm] | several | - | SAMN02745208_01178 | -
ATP:adenosine 5'-phosphotransferase | ATP [cytoplasm] + Adenosine [cytoplasm] + 0.286797 prot-A0A8B4BWW2 [unknownCompartment3] -> ADP [cytoplasm] + AMP [cytoplasm] | several | - | SAMN02745208_02511 | -
Adenosine:orthophosphate ribosyltransferase | Adenosine [cytoplasm] + Phosphate [cytoplasm] + 0.00204767 prot-A0A8B4BTH8 [unknownCompartment3] -> Adenine [cytoplasm] + Ribose-1-phosphate [cytoplasm] | several | - | SAMN02745208_01178 | -
Deoxyadenosine:orthophosphate ribosyltransferase (reversible) | Adenine [cytoplasm] + deoxyribose-1-phosphate [cytoplasm] + 0.000252302 prot-A0A8B4BTH8 [unknownCompartment3] -> Deoxyadenosine [cytoplasm] + Phosphate [cytoplasm] | several | - | SAMN02745208_01178 | -
ATP:deoxyadenosine 5-phosphotransferase | ATP [cytoplasm] + Deoxyadenosine [cytoplasm] + 1.97658 prot-A0A8B4BWW2 [unknownCompartment3] -> ADP [cytoplasm] + dAMP [cytoplasm] | several | - | SAMN02745208_02511 | -
Deoxyadenosine:orthophosphate ribosyltransferase | Deoxyadenosine [cytoplasm] + Phosphate [cytoplasm] + 0.062187 prot-A0A8B4BTH8 [unknownCompartment3] -> Adenine [cytoplasm] + deoxyribose-1-phosphate [cytoplasm] | several | - | SAMN02745208_01178 | -
deoxyuridine:orthophosphate 2-deoxy-D-ribosyltransferase (reversible) | Uracil [cytoplasm] + deoxyribose-1-phosphate [cytoplasm] + 0.0188079 prot-A0A8B4BUE9 [unknownCompartment3] -> Deoxyuridine [cytoplasm] + Phosphate [cytoplasm] | several | - | SAMN02745208_01175 | -
ATP:deoxyuridine 5-phosphotransferase | ATP [cytoplasm] + Deoxyuridine [cytoplasm] + 1.16132 prot-A0A8B4BWR6 [unknownCompartment3] -> ADP [cytoplasm] + dUMP [cytoplasm] | several | - | SAMN02745208_02685 | -
ATP:dUMP phosphotransferase | ATP [cytoplasm] + dUMP [cytoplasm] + 0.177916 prot-A0A8B4BS27 [unknownCompartment3] -> ADP [cytoplasm] + dUDP [cytoplasm] | several | - | SAMN02745208_01048 | -
ATP:dUMP phosphotransferase (reversible) | ADP [cytoplasm] + dUDP [cytoplasm] + 0.177916 prot-A0A8B4BS27 [unknownCompartment3] -> ATP [cytoplasm] + dUMP [cytoplasm] | several | - | SAMN02745208_01048 | -
5,10-Methylenetetrahydrofolate:dUMP C-methyltransferase | 5-10-Methylenetetrahydrofolate [cytoplasm] + dUMP [cytoplasm] + 0.178374 prot-A0A8B4BQM7 [unknownCompartment3] -> Dihydrofolate [cytoplasm] + dTMP [cytoplasm] | several | - | SAMN02745208_00025 | -
Dihydrofolate:NADP+ oxidoreductase | Dihydrofolate [cytoplasm] + NADP [cytoplasm] + 0.0331392 prot-A0A8B4BRN4 [unknownCompartment3] -> Folate [cytoplasm] + H+ [cytoplasm] + NADPH [cytoplasm] | several | - | SAMN02745208_00024 | -
Dihydrofolate:NADP+ oxidoreductase (reversible) | Folate [cytoplasm] + H+ [cytoplasm] + NADPH [cytoplasm] + 0.0237143 prot-A0A8B4BRN4 [unknownCompartment3] -> Dihydrofolate [cytoplasm] + NADP [cytoplasm] | several | - | SAMN02745208_00024 | -
ATP:dTMP phosphotransferase | ATP [cytoplasm] + dTMP [cytoplasm] + 0.177916 prot-A0A8B4BS27 [unknownCompartment3] -> ADP [cytoplasm] + dTDP [cytoplasm] | several | - | SAMN02745208_01048 | -
ATP:nucleoside-diphosphate phosphatransferase | ATP [cytoplasm] + dTDP [cytoplasm] + 0.0022133 prot-A0A8B4BQQ2 [unknownCompartment3] -> ADP [cytoplasm] + TTP [cytoplasm] | several | - | SAMN02745208_00336 | -
ATP:nucleoside-diphosphate phosphatransferase (reversible) | ADP [cytoplasm] + TTP [cytoplasm] + 0.083904 prot-A0A8B4BQQ2 [unknownCompartment3] -> ATP [cytoplasm] + dTDP [cytoplasm] | several | - | SAMN02745208_00336 | -
ATP:dTMP phosphotransferase (reversible) | ADP [cytoplasm] + dTDP [cytoplasm] + 0.177916 prot-A0A8B4BS27 [unknownCompartment3] -> ATP [cytoplasm] + dTMP [cytoplasm] | several | - | SAMN02745208_01048 | -
dTTP:cytidine 5-phosphotransferase | Cytidine [cytoplasm] + TTP [cytoplasm] + 2.12856 prot-A0A8B4BUA5 [unknownCompartment3] -> CMP [cytoplasm] + dTDP [cytoplasm] | several | - | SAMN02745208_00810 | -
dTTP:uridine 5-phosphotransferase | TTP [cytoplasm] + Uridine [cytoplasm] + 2.12856 prot-A0A8B4BUA5 [unknownCompartment3] -> UMP [cytoplasm] + dTDP [cytoplasm] | several | - | SAMN02745208_00810 | -
ATP:nucleoside-diphosphate phosphatransferase | ATP [cytoplasm] + dUDP [cytoplasm] + 0.0022133 prot-A0A8B4BQQ2 [unknownCompartment3] -> ADP [cytoplasm] + dUTP [cytoplasm] | several | - | SAMN02745208_00336 | -
dUTP nucleotidohydrolase | H2O [cytoplasm] + dUTP [cytoplasm] + 0.0797837 prot-A0A8B4BVB2 [unknownCompartment3] -> PPi [cytoplasm] + dUMP [cytoplasm] | several | - | SAMN02745208_02147 | -
ATP:nucleoside-diphosphate phosphatransferase (reversible) | ADP [cytoplasm] + dUTP [cytoplasm] + 0.0022133 prot-A0A8B4BQQ2 [unknownCompartment3] -> ATP [cytoplasm] + dUDP [cytoplasm] | several | - | SAMN02745208_00336 | -
dUTP:uridine 5-phosphotransferase | Uridine [cytoplasm] + dUTP [cytoplasm] + 2.12856 prot-A0A8B4BUA5 [unknownCompartment3] -> UMP [cytoplasm] + dUDP [cytoplasm] | several | - | SAMN02745208_00810 | -
deoxyuridine:orthophosphate 2-deoxy-D-ribosyltransferase | Deoxyuridine [cytoplasm] + Phosphate [cytoplasm] + 0.519128 prot-A0A8B4BUE9 [unknownCompartment3] -> Uracil [cytoplasm] + deoxyribose-1-phosphate [cytoplasm] | several | - | SAMN02745208_01175 | -
UMP:pyrophosphate phosphoribosyltransferase | PRPP [cytoplasm] + Uracil [cytoplasm] + 0.920173 prot-A0A8B4BU90 [unknownCompartment3] -> PPi [cytoplasm] + UMP [cytoplasm] | several | - | SAMN02745208_01642 | -
UMP:pyrophosphate phosphoribosyltransferase | PRPP [cytoplasm] + Uracil [cytoplasm] + 1.04754 prot-A0A8B4BUV3 [unknownCompartment3] -> PPi [cytoplasm] + UMP [cytoplasm] | several | - | SAMN02745208_02002 | -
Uridine:orthophosphate ribosyltransferase (reversible) | Ribose-1-phosphate [cytoplasm] + Uracil [cytoplasm] + 0.0188079 prot-A0A8B4BUE9 [unknownCompartment3] -> Phosphate [cytoplasm] + Uridine [cytoplasm] | several | - | SAMN02745208_01175 | -
ATP:uridine 5-phosphotransferase | ATP [cytoplasm] + Uridine [cytoplasm] + 2.12856 prot-A0A8B4BUA5 [unknownCompartment3] -> ADP [cytoplasm] + UMP [cytoplasm] | several | - | SAMN02745208_00810 | -
UTP:uridine 5-phosphotransferase | UTP [cytoplasm] + Uridine [cytoplasm] + 2.12856 prot-A0A8B4BUA5 [unknownCompartment3] -> UDP [cytoplasm] + UMP [cytoplasm] | several | - | SAMN02745208_00810 | -
GTP:uridine 5-phosphotransferase | GTP [cytoplasm] + Uridine [cytoplasm] + 2.12856 prot-A0A8B4BUA5 [unknownCompartment3] -> GDP [cytoplasm] + UMP [cytoplasm] | several | - | SAMN02745208_00810 | -
ITP:uridine 5-phosphotransferase | ITP [cytoplasm] + Uridine [cytoplasm] + 2.12856 prot-A0A8B4BUA5 [unknownCompartment3] -> IDP [cytoplasm] + UMP [cytoplasm] | several | - | SAMN02745208_00810 | -
ATP:nucleoside-diphosphate phosphatransferase | ATP [cytoplasm] + IDP [cytoplasm] + 0.0022133 prot-A0A8B4BQQ2 [unknownCompartment3] -> ADP [cytoplasm] + ITP [cytoplasm] | several | - | SAMN02745208_00336 | -
ATP:nucleoside-diphosphate phosphatransferase (reversible) | ADP [cytoplasm] + ITP [cytoplasm] + 0.0022133 prot-A0A8B4BQQ2 [unknownCompartment3] -> ATP [cytoplasm] + IDP [cytoplasm] | several | - | SAMN02745208_00336 | -
ITP:D-tagatose 6-phosphate 1-phosphotransferase (reversible) | D-Tagatose-1-6-bisphosphate [cytoplasm] + IDP [cytoplasm] + 0.0266495 prot-A0A8B4BQN2 [unknownCompartment3] -> D-Tagatose-6-phosphate [cytoplasm] + ITP [cytoplasm] | several | - | SAMN02745208_00148 | -
tagatose-6-phosphate kinase;6-phosphotagatose kinase;D-tagatose-6-phosphate kinase | ATP [cytoplasm] + D-Tagatose-6-phosphate [cytoplasm] + 113.538 prot-A0A8B4BUC9 [unknownCompartment3] -> ADP [cytoplasm] + D-Tagatose-1-6-bisphosphate [cytoplasm] | several | - | SAMN02745208_01507 | -
CTP:D-tagatose 6-phosphate 1-phosphotransferase (reversible) | CDP [cytoplasm] + D-Tagatose-1-6-bisphosphate [cytoplasm] + 0.0266495 prot-A0A8B4BQN2 [unknownCompartment3] -> CTP [cytoplasm] + D-Tagatose-6-phosphate [cytoplasm] | several | - | SAMN02745208_00148 | -
phosphopantothenate-cysteine ligase | CTP [cytoplasm] + D-4-Phosphopantothenate [cytoplasm] + L-Cysteine [cytoplasm] + 4.1931 prot-A0A8B4BVJ0 [unknownCompartment3] -> (R)-4-Phosphopantothenoyl-L-cysteine [cytoplasm] + CMP [cytoplasm] + PPi [cytoplasm] | several | - | SAMN02745208_02223 | -
N-[(R)-4-Phosphopantothenoyl]-L-cysteine carboxy-lyase | (R)-4-Phosphopantothenoyl-L-cysteine [cytoplasm] + 4.1931 prot-A0A8B4BVJ0 [unknownCompartment3] -> CO2 [cytoplasm] + Phosphopantetheine [cytoplasm] | several | - | SAMN02745208_02223 | -
ATP:pantetheine-4-phosphate adenylyltransferase | ATP [cytoplasm] + Phosphopantetheine [cytoplasm] + 1.11655 prot-A0A8B4BQW5 [unknownCompartment3] -> Dephospho-CoA [cytoplasm] + PPi [cytoplasm] | several | - | SAMN02745208_00394 | -
ATP:dephospho-CoA 3-phosphotransferase | ATP [cytoplasm] + Dephospho-CoA [cytoplasm] + 129.019 prot-A0A8B4BVV5 [unknownCompartment3] -> ADP [cytoplasm] + CoA [cytoplasm] | several | - | SAMN02745208_02162 | -
CTP:D-tagatose 6-phosphate 1-phosphotransferase | CTP [cytoplasm] + D-Tagatose-6-phosphate [cytoplasm] + 0.0266495 prot-A0A8B4BQN2 [unknownCompartment3] -> CDP [cytoplasm] + D-Tagatose-1-6-bisphosphate [cytoplasm] | several | - | SAMN02745208_00148 | -
2-Deoxycytidine diphosphate:oxidized-thioredoxin 2-oxidoreductase | CDP [cytoplasm] + Thioredoxin [cytoplasm] + 2.07862 prot-A0A8B4BSW8 [unknownCompartment3] -> H2O [cytoplasm] + Thioredoxin-disulfide [cytoplasm] + dCDP [cytoplasm] | several | - | SAMN02745208_01158 | -
ATP:CMP phosphotransferase (reversible) | ADP [cytoplasm] + dCDP [cytoplasm] + 0.0174309 prot-A0A8B4BT32 [unknownCompartment3] -> ATP [cytoplasm] + dCMP [cytoplasm] | several | - | SAMN02745208_00350 | -
dCMP aminohydrolase | H2O [cytoplasm] + dCMP [cytoplasm] + 0.00440119 prot-A0A8B4BSF0 [unknownCompartment3] -> NH3 [cytoplasm] + dUMP [cytoplasm] | several | - | SAMN02745208_00775 | -
ATP:CMP phosphotransferase | ATP [cytoplasm] + dCMP [cytoplasm] + 0.0978995 prot-A0A8B4BT32 [unknownCompartment3] -> ADP [cytoplasm] + dCDP [cytoplasm] | several | - | SAMN02745208_00350 | -
ATP:nucleoside-diphosphate phosphatransferase | ATP [cytoplasm] + dCDP [cytoplasm] + 0.0022133 prot-A0A8B4BQQ2 [unknownCompartment3] -> ADP [cytoplasm] + dCTP [cytoplasm] | several | - | SAMN02745208_00336 | -
ATP:nucleoside-diphosphate phosphatransferase (reversible) | ADP [cytoplasm] + dCTP [cytoplasm] + 0.0022133 prot-A0A8B4BQQ2 [unknownCompartment3] -> ATP [cytoplasm] + dCDP [cytoplasm] | several | - | SAMN02745208_00336 | -
dCTP:uridine 5-phosphotransferase | Uridine [cytoplasm] + dCTP [cytoplasm] + 2.12856 prot-A0A8B4BUA5 [unknownCompartment3] -> UMP [cytoplasm] + dCDP [cytoplasm] | several | - | SAMN02745208_00810 | -
dCTP:cytidine 5-phosphotransferase | Cytidine [cytoplasm] + dCTP [cytoplasm] + 2.12856 prot-A0A8B4BUA5 [unknownCompartment3] -> CMP [cytoplasm] + dCDP [cytoplasm] | several | - | SAMN02745208_00810 | -
ATP:deoxycitidine 5'-phosphotransferase (reversible) | ADP [cytoplasm] + dCMP [cytoplasm] + 9.34014e-05 prot-A0A8B4BWW2 [unknownCompartment3] -> ATP [cytoplasm] + Deoxycytidine [cytoplasm] | several | - | SAMN02745208_02511 | -
ATP:deoxycitidine 5'-phosphotransferase | ATP [cytoplasm] + Deoxycytidine [cytoplasm] + 9.34014e-05 prot-A0A8B4BWW2 [unknownCompartment3] -> ADP [cytoplasm] + dCMP [cytoplasm] | several | - | SAMN02745208_02511 | -
Deoxycytidine aminohydrolase | Deoxycytidine [cytoplasm] + H2O [cytoplasm] + 0.829051 prot-A0A8B4BV52 [unknownCompartment3] -> Deoxyuridine [cytoplasm] + NH3 [cytoplasm] | several | - | SAMN02745208_01173 | -
2-Deoxycytidine diphosphate:oxidized-thioredoxin 2-oxidoreductase | CDP [cytoplasm] + Thioredoxin [cytoplasm] + 1.83917 prot-A0A8B4BSZ0 [unknownCompartment3] -> H2O [cytoplasm] + Thioredoxin-disulfide [cytoplasm] + dCDP [cytoplasm] | several | - | SAMN02745208_00969 | -
2-Deoxycytidine diphosphate:oxidized-thioredoxin 2-oxidoreductase | CDP [cytoplasm] + Thioredoxin [cytoplasm] + 0.861434 prot-A0A8B4BSK6 [unknownCompartment3] -> H2O [cytoplasm] + Thioredoxin-disulfide [cytoplasm] + dCDP [cytoplasm] | several | - | SAMN02745208_00967 | -
UTP:D-tagatose 6-phosphate 1-phosphotransferase (reversible) | D-Tagatose-1-6-bisphosphate [cytoplasm] + UDP [cytoplasm] + 0.0266495 prot-A0A8B4BQN2 [unknownCompartment3] -> D-Tagatose-6-phosphate [cytoplasm] + UTP [cytoplasm] | several | - | SAMN02745208_00148 | -
UTP:D-tagatose 6-phosphate 1-phosphotransferase | D-Tagatose-6-phosphate [cytoplasm] + UTP [cytoplasm] + 0.0266495 prot-A0A8B4BQN2 [unknownCompartment3] -> D-Tagatose-1-6-bisphosphate [cytoplasm] + UDP [cytoplasm] | several | - | SAMN02745208_00148 | -
ITP:D-tagatose 6-phosphate 1-phosphotransferase | D-Tagatose-6-phosphate [cytoplasm] + ITP [cytoplasm] + 0.0266495 prot-A0A8B4BQN2 [unknownCompartment3] -> D-Tagatose-1-6-bisphosphate [cytoplasm] + IDP [cytoplasm] | several | - | SAMN02745208_00148 | -
UTP:alpha-D-glucose-1-phosphate uridylyltransferase | Glucose-1-phosphate [cytoplasm] + UTP [cytoplasm] + 0.0997313 prot-A0A8B4BT40 [unknownCompartment3] -> PPi [cytoplasm] + UDP-glucose [cytoplasm] | several | - | SAMN02745208_01428 | -
UDP_glucose:NAD+ oxidoreductase | H2O [cytoplasm] + 2 NAD [cytoplasm] + UDP-glucose [cytoplasm] + 0.155287 prot_standard [unknownCompartment3] -> 2 H+ [cytoplasm] + 2 NADH [cytoplasm] + UDP-glucuronate [cytoplasm] | several | - | - | -
UDP_glucose:NAD+ oxidoreductase (reversible) | 2 H+ [cytoplasm] + 2 NADH [cytoplasm] + UDP-glucuronate [cytoplasm] + 0.155287 prot_standard [unknownCompartment3] -> H2O [cytoplasm] + 2 NAD [cytoplasm] + UDP-glucose [cytoplasm] | several | - | - | -
UDP_glucose 4-epimerase | UDP-glucose [cytoplasm] + 4.34813 prot-A0A8B4BW79 [unknownCompartment3] -> UDP-galactose [cytoplasm] | several | - | SAMN02745208_02173 | -
UDP_glucose 4-epimerase (reversible) | UDP-galactose [cytoplasm] + 4.34813 prot-A0A8B4BW79 [unknownCompartment3] -> UDP-glucose [cytoplasm] | several | - | SAMN02745208_02173 | -
UDP-glucose:alpha-D-galactose-1-phosphate uridylyltransferase | Galactose-1-phosphate [cytoplasm] + UDP-glucose [cytoplasm] + 0.0158564 prot-A0A8B4BVW7 [unknownCompartment3] -> Glucose-1-phosphate [cytoplasm] + UDP-galactose [cytoplasm] | several | - | SAMN02745208_02172 | -
UTP:alpha-D-glucose-1-phosphate uridylyltransferase | Glucose-1-phosphate [cytoplasm] + UTP [cytoplasm] + 0.0995886 prot-A0A8B4BTF9 [unknownCompartment3] -> PPi [cytoplasm] + UDP-glucose [cytoplasm] | several | - | SAMN02745208_01350 | -
UDP-glucose:alpha-D-galactose-1-phosphate uridylyltransferase (reversible) | Glucose-1-phosphate [cytoplasm] + UDP-galactose [cytoplasm] + 0.0553013 prot-A0A8B4BVW7 [unknownCompartment3] -> Galactose-1-phosphate [cytoplasm] + UDP-glucose [cytoplasm] | several | - | SAMN02745208_02172 | -
UTP:alpha-D-hexose-1-phosphate uridylyltransferase | Galactose-1-phosphate [cytoplasm] + UTP [cytoplasm] + 2.82567 prot-A0A8B4BVW7 [unknownCompartment3] -> PPi [cytoplasm] + UDP-galactose [cytoplasm] | several | - | SAMN02745208_02172 | -
UTP:alpha-D-hexose-1-phosphate uridylyltransferase (reversible) | PPi [cytoplasm] + UDP-galactose [cytoplasm] + 3.39198 prot-A0A8B4BVW7 [unknownCompartment3] -> Galactose-1-phosphate [cytoplasm] + UTP [cytoplasm] | several | - | SAMN02745208_02172 | -
R0072 | Galactose-1-phosphate [cytoplasm] + H2O [cytoplasm] + 0.155287 prot_standard [unknownCompartment3] -> Galactose [cytoplasm] + Phosphate [cytoplasm] | several | - | - | -
ATP:D-galactose 1-phosphotransferase | ATP [cytoplasm] + Galactose [cytoplasm] + 0.083476 prot-A0A8B4BVR5 [unknownCompartment3] -> ADP [cytoplasm] + Galactose-1-phosphate [cytoplasm] | several | - | SAMN02745208_02174 | -
lactose/raffinose/galactose permease (reversible) | Galactose [cytoplasm] + H+ [cytoplasm] + 0.299304 prot-A0A8B4BZS2 [unknownCompartment3] -> Galactose [extracellular] + H+ [extracellular] | several | - | SAMN02745208_02960 | -
lactose/raffinose/galactose permease | Galactose [extracellular] + H+ [extracellular] + 0.299304 prot-A0A8B4BZS2 [unknownCompartment3] -> Galactose [cytoplasm] + H+ [cytoplasm] | several | - | SAMN02745208_02960 | -
ATP:nucleoside-diphosphate phosphatransferase (reversible) | ADP [cytoplasm] + UTP [cytoplasm] + 0.0022133 prot-A0A8B4BQQ2 [unknownCompartment3] -> ATP [cytoplasm] + UDP [cytoplasm] | several | - | SAMN02745208_00336 | -
UTP:cytidine 5-phosphotransferase | Cytidine [cytoplasm] + UTP [cytoplasm] + 2.12856 prot-A0A8B4BUA5 [unknownCompartment3] -> CMP [cytoplasm] + UDP [cytoplasm] | several | - | SAMN02745208_00810 | -
UTP:ammonia ligase(ADP-forming) | ATP [cytoplasm] + NH3 [cytoplasm] + UTP [cytoplasm] + 1.18508 prot-A0A8B4BUX4 [unknownCompartment3] -> ADP [cytoplasm] + CTP [cytoplasm] + Phosphate [cytoplasm] | several | - | SAMN02745208_01851 | -
Ribonucleotide reductase: UTP | Thioredoxin [cytoplasm] + UTP [cytoplasm] + 1233.28 prot-A0A8B4BXV7 [unknownCompartment3] -> H2O [cytoplasm] + Thioredoxin-disulfide [cytoplasm] + dUTP [cytoplasm] | several | - | SAMN02745208_02823 | -
ATP:alpha-D-glucose-1-phosphate adenyltransferase | ATP [cytoplasm] + Glucose-1-phosphate [cytoplasm] + 0.0313033 prot-A0A8B4BV54 [unknownCompartment3] -> ADPglucose [cytoplasm] + PPi [cytoplasm] | several | - | SAMN02745208_02084 | -
ATP:alpha-D-glucose-1-phosphate adenyltransferase (reversible) | ADPglucose [cytoplasm] + PPi [cytoplasm] + 0.0313033 prot-A0A8B4BV54 [unknownCompartment3] -> ATP [cytoplasm] + Glucose-1-phosphate [cytoplasm] | several | - | SAMN02745208_02084 | -
ATP:alpha-D-glucose-1-phosphate adenyltransferase | ATP [cytoplasm] + Glucose-1-phosphate [cytoplasm] + 0.0323844 prot-A0A8B4BWJ2 [unknownCompartment3] -> ADPglucose [cytoplasm] + PPi [cytoplasm] | several | - | SAMN02745208_02085 | -
ATP:alpha-D-glucose-1-phosphate adenyltransferase (reversible) | ADPglucose [cytoplasm] + PPi [cytoplasm] + 0.0323844 prot-A0A8B4BWJ2 [unknownCompartment3] -> ATP [cytoplasm] + Glucose-1-phosphate [cytoplasm] | several | - | SAMN02745208_02085 | -
alpha,alpha-Trehalose:orthophosphate beta-D-glucosyltransferase (reversible) | Glucose [cytoplasm] + Glucose-1-phosphate [cytoplasm] + 0.0366616 prot-A0A8B4BT54 [unknownCompartment3] -> Phosphate [cytoplasm] + Trehalose [cytoplasm] | several | - | SAMN02745208_01238 | -
alpha,alpha-Trehalose:orthophosphate beta-D-glucosyltransferase | Phosphate [cytoplasm] + Trehalose [cytoplasm] + 0.120983 prot-A0A8B4BT54 [unknownCompartment3] -> Glucose [cytoplasm] + Glucose-1-phosphate [cytoplasm] | several | - | SAMN02745208_01238 | -
beta-D-Glucose 1-phosphate 1,6-phosphomutase | Glucose-1-phosphate [cytoplasm] + 0.0394962 prot-A0A8B4BWW6 [unknownCompartment3] -> Glucose-6-phosphate [cytoplasm] | several | - | SAMN02745208_02244 | -
D-Glucose-6-phosphate:NADP+ 1-oxoreductase | Glucose-6-phosphate [cytoplasm] + NADP [cytoplasm] + 0.00198118 prot-A0A8B4BU37 [unknownCompartment3] -> 6-Phospho-D-glucono-1-5-lactone [cytoplasm] + H+ [cytoplasm] + NADPH [cytoplasm] | several | - | SAMN02745208_01422 | -
6-Phospho-D-glucono-1,5-lactone lactonohydrolase | 6-Phospho-D-glucono-1-5-lactone [cytoplasm] + H2O [cytoplasm] + 0.00309607 prot-A0A8B4BT21 [unknownCompartment3] -> 6-Phospho-D-gluconate [cytoplasm] | several | - | SAMN02745208_01374 | -
ATP:D-Gluconate 6-phosphotransferase (reversible) | 6-Phospho-D-gluconate [cytoplasm] + ADP [cytoplasm] + 1.67342 prot-A0A8B4BSZ9 [unknownCompartment3] -> ATP [cytoplasm] + D-Gluconate [cytoplasm] | several | - | SAMN02745208_00980 | -
ATP:D-Gluconate 6-phosphotransferase | ATP [cytoplasm] + D-Gluconate [cytoplasm] + 1.67342 prot-A0A8B4BSZ9 [unknownCompartment3] -> 6-Phospho-D-gluconate [cytoplasm] + ADP [cytoplasm] | several | - | SAMN02745208_00980 | -
6-Phospho-D-gluconate:NADP+ 2-oxidoreductase (decarboxylating) | 6-Phospho-D-gluconate [cytoplasm] + NADP [cytoplasm] + 0.198699 prot-A0A8B4BZ58 [unknownCompartment3] -> CO2 [cytoplasm] + D-Ribulose5-phosphate [cytoplasm] + H+ [cytoplasm] + NADPH [cytoplasm] | several | - | SAMN02745208_02249 | -
D-arabinose-5-phosphate aldose-ketose-isomerase (reversible) | D-Ribulose5-phosphate [cytoplasm] + 0.038341 prot-A0A8B4BW39 [unknownCompartment3] -> D-Arabinose5-phosphate [cytoplasm] | several | - | SAMN02745208_01242 | -
D-arabinose-5-phosphate aldose-ketose-isomerase | D-Arabinose5-phosphate [cytoplasm] + 0.038341 prot-A0A8B4BW39 [unknownCompartment3] -> D-Ribulose5-phosphate [cytoplasm] | several | - | SAMN02745208_01242 | -
3,4-Dihydroxy-2-butanone 4-phosphate synthase | D-Ribulose5-phosphate [cytoplasm] + 1.73286 prot-A0A8B4BWN7 [unknownCompartment3] -> 3-4-dihydroxy-2-butanone4-phosphate [cytoplasm] + Formate [cytoplasm] | several | - | SAMN02745208_01806 | -
6,7-Dimethyl-8-(1-D-ribityl)lumazine:6,7-dimethyl-8-(1-D-ribityl) | 3-4-dihydroxy-2-butanone4-phosphate [cytoplasm] + 4-1-D-Ribitylamino-5-aminouracil [cytoplasm] + 59.989 prot-A0A8B4BUH9 [unknownCompartment3] -> 6-7-Dimethyl-8-1-D-ribityllumazine [cytoplasm] + 2 H2O [cytoplasm] + Phosphate [cytoplasm] | several | - | SAMN02745208_01805 | -
6,7-Dimethyl-8-(1-D-ribityl)lumazine:6,7-dimethyl-8-(1-D-ribityl) | 2 6-7-Dimethyl-8-1-D-ribityllumazine [cytoplasm] + 3.19458 prot-A0A8B4BUA8 [unknownCompartment3] -> 4-1-D-Ribitylamino-5-aminouracil [cytoplasm] + riboflavin [cytoplasm] | several | - | SAMN02745208_01807 | -
ATP:riboflavin 5-phosphotransferase | ATP [cytoplasm] + riboflavin [cytoplasm] + 1.47565 prot-A0A8B4BRT3 [unknownCompartment3] -> ADP [cytoplasm] + FMN [cytoplasm] | several | - | SAMN02745208_00085 | -
ATP:FMN adenylyltransferase | ATP [cytoplasm] + FMN [cytoplasm] + 4.89199 prot-A0A8B4BRT3 [unknownCompartment3] -> FAD [cytoplasm] + PPi [cytoplasm] | several | - | SAMN02745208_00085 | -
FMNH2:NADP+ oxidoreductase | FMN [cytoplasm] + H+ [cytoplasm] + NADPH [cytoplasm] + 0.167206 prot-A0A8B4BRW4 [unknownCompartment3] -> FMNH2 [cytoplasm] + NADP [cytoplasm] | several | - | SAMN02745208_01059 | -
methanesulfonate monooxygenase | FMNH2 [cytoplasm] + Methanesulfonic-acid [cytoplasm] + O2 [cytoplasm] + 0.355612 prot-A0A8B4BSX9 [unknownCompartment3] -> FMN [cytoplasm] + Formaldehyde [cytoplasm] + H+ [cytoplasm] + H2O [cytoplasm] + Sulfite [cytoplasm] | several | - | SAMN02745208_01169 | -
FMNH2:NADP+ oxidoreductase | FMN [cytoplasm] + H+ [cytoplasm] + NADPH [cytoplasm] + 0.158905 prot-A0A8B4BT12 [unknownCompartment3] -> FMNH2 [cytoplasm] + NADP [cytoplasm] | several | - | SAMN02745208_01166 | -
FMNH2:NADP+ oxidoreductase | FMN [cytoplasm] + H+ [cytoplasm] + NADPH [cytoplasm] + 0.175163 prot-A0A8B4BXW1 [unknownCompartment3] -> FMNH2 [cytoplasm] + NADP [cytoplasm] | several | - | SAMN02745208_02694 | -
FMNH2:NADP+ oxidoreductase | FMN [cytoplasm] + H+ [cytoplasm] + NADPH [cytoplasm] + 0.228227 prot-A0A8B4BTS3 [unknownCompartment3] -> FMNH2 [cytoplasm] + NADP [cytoplasm] | several | - | SAMN02745208_00896 | -
6,7-Dimethyl-8-(1-D-ribityl)lumazine:6,7-dimethyl-8-(1-D-ribityl) (reversible) | 6-7-Dimethyl-8-1-D-ribityllumazine [cytoplasm] + 2 H2O [cytoplasm] + Phosphate [cytoplasm] + 59.989 prot-A0A8B4BUH9 [unknownCompartment3] -> 3-4-dihydroxy-2-butanone4-phosphate [cytoplasm] + 4-1-D-Ribitylamino-5-aminouracil [cytoplasm] | several | - | SAMN02745208_01805 | -
Formate:NAD+ oxidoreductase | Formate [cytoplasm] + NAD [cytoplasm] + 2.05494 prot-A0A8B4BS70 [unknownCompartment3] -> CO2 [cytoplasm] + H+ [cytoplasm] + NADH [cytoplasm] | several | - | SAMN02745208_01101 | -
Formate:NAD+ oxidoreductase | Formate [cytoplasm] + NAD [cytoplasm] + 2.1145 prot-A0A8B4BQY1 [unknownCompartment3] -> CO2 [cytoplasm] + H+ [cytoplasm] + NADH [cytoplasm] | several | - | SAMN02745208_00187 | -
Acetyl-CoA:formate C-acetyltransferase (reversible) | Formate [cytoplasm] + Propanoyl-CoA [cytoplasm] + 5.48165 prot-A0A8B4BS37 [unknownCompartment3] -> 2-Oxobutyrate [cytoplasm] + CoA [cytoplasm] | several | - | SAMN02745208_01061 | -
Acetyl-CoA:formate C-acetyltransferase | 2-Oxobutyrate [cytoplasm] + CoA [cytoplasm] + 1.85434 prot-A0A8B4BS37 [unknownCompartment3] -> Formate [cytoplasm] + Propanoyl-CoA [cytoplasm] | several | - | SAMN02745208_01061 | -
Formamidopyrimidine nucleoside triphosphate 7,8-8,9-dihydrolase (reversible) | 2-5-Diaminopyrimidine-nucleoside-triphosphate [cytoplasm] + Formate [cytoplasm] + 174.751 prot-A0A8B4BTN5 [unknownCompartment3] -> Formamidopyrimidine-nucleoside-triphosphate [cytoplasm] + H2O [cytoplasm] | several | - | SAMN02745208_00621 | -
Formamidopyrimidine nucleoside triphosphate 7,8-8,9-dihydrolase | Formamidopyrimidine-nucleoside-triphosphate [cytoplasm] + H2O [cytoplasm] + 174.751 prot-A0A8B4BTN5 [unknownCompartment3] -> 2-5-Diaminopyrimidine-nucleoside-triphosphate [cytoplasm] + Formate [cytoplasm] | several | - | SAMN02745208_00621 | -
GTP 7,8-8,9-dihydrolase | 2-5-Diaminopyrimidine-nucleoside-triphosphate [cytoplasm] + 174.751 prot-A0A8B4BTN5 [unknownCompartment3] -> 2-5-Diamino-6-(5-triphosphoryl-3-4-trihydroxy-2-oxopentyl)-amino-4-oxopyrimidine [cytoplasm] | several | - | SAMN02745208_00621 | -
2-Amino-4-hydroxy-6-(erythro-1,2,3-trihydroxypropyl) | 2-5-Diamino-6-(5-triphosphoryl-3-4-trihydroxy-2-oxopentyl)-amino-4-oxopyrimidine [cytoplasm] + 174.751 prot-A0A8B4BTN5 [unknownCompartment3] -> 7-8-Dihydroneopterin-3-triphosphate [cytoplasm] + H2O [cytoplasm] | several | - | SAMN02745208_00621 | -
2-Amino-4-hydroxy-6-(erythro-1,2,3-trihydroxypropyl) | 7-8-Dihydroneopterin-3-triphosphate [cytoplasm] + 3 H2O [cytoplasm] + 0.000438133 prot-A0A8B4BVJ4 [unknownCompartment3] -> Dihydroneopterin [cytoplasm] + 3 Phosphate [cytoplasm] | several | - | SAMN02745208_02067 | -
2-Amino-4-hydroxy-6-(D-erythro-1,2,3-trihydroxypropyl)-7,8- | Dihydroneopterin [cytoplasm] + 43.0524 prot-A0A8B4BT19 [unknownCompartment3] -> 6-hydroxymethyl-dihydropterin [cytoplasm] + Glycolaldehyde [cytoplasm] | several | - | SAMN02745208_01001 | -
2-Amino-4-hydroxy-6-hydroxymethyl-7,8-dihydropteridine:4- | 4-Aminobenzoate [cytoplasm] + 6-hydroxymethyl-dihydropterin [cytoplasm] + 76.552 prot-A0A8B4BSH4 [unknownCompartment3] -> Dihydropteroate [cytoplasm] + H2O [cytoplasm] | several | - | SAMN02745208_01002 | -
ATP:2-amino-4-hydroxy-6-hydroxymethyl-7,8-dihydropteridine | 6-hydroxymethyl-dihydropterin [cytoplasm] + ATP [cytoplasm] + 31.8971 prot-A0A8B4BSH0 [unknownCompartment3] -> 7-8-Dihydropterin-pyrophosphate [cytoplasm] + AMP [cytoplasm] | several | - | SAMN02745208_01000 | -
2-Amino-4-hydroxy-6-hydroxymethyl-7,8-dihydropteridine- | 4-Aminobenzoate [cytoplasm] + 7-8-Dihydropterin-pyrophosphate [cytoplasm] + 76.552 prot-A0A8B4BSH4 [unknownCompartment3] -> Dihydropteroate [cytoplasm] + PPi [cytoplasm] | several | - | SAMN02745208_01002 | -
GTP 7,8-8,9-dihydrolase (reversible) | 2-5-Diamino-6-(5-triphosphoryl-3-4-trihydroxy-2-oxopentyl)-amino-4-oxopyrimidine [cytoplasm] + 174.751 prot-A0A8B4BTN5 [unknownCompartment3] -> 2-5-Diaminopyrimidine-nucleoside-triphosphate [cytoplasm] | several | - | SAMN02745208_00621 | -
NADP-dependent formate dehydrogenase | Formate [cytoplasm] + NADP [cytoplasm] + 0.831207 prot-A0A8B4BUM6 [unknownCompartment3] -> CO2 [cytoplasm] + H+ [cytoplasm] + NADPH [cytoplasm] | several | - | SAMN02745208_01810 | -
acetyl-CoA:phosphate acetyltransferase | Phosphate [cytoplasm] + Propanoyl-CoA [cytoplasm] + 0.00649593 prot-A0A8B4BUC8 [unknownCompartment3] -> CoA [cytoplasm] + Propanoyl-phosphate [cytoplasm] | several | - | SAMN02745208_01828 | -
acetyl-CoA:phosphate acetyltransferase (reversible) | CoA [cytoplasm] + Propanoyl-phosphate [cytoplasm] + 0.00187744 prot-A0A8B4BUC8 [unknownCompartment3] -> Phosphate [cytoplasm] + Propanoyl-CoA [cytoplasm] | several | - | SAMN02745208_01828 | -
2-Methyl-3-oxopropanoate:NAD+ oxidoreductase (CoA-propanoylating) (reversible) | CO2 [cytoplasm] + H+ [cytoplasm] + NADH [cytoplasm] + Propanoyl-CoA [cytoplasm] + 0.155287 prot_standard [unknownCompartment3] -> 2-Methyl-3-oxopropanoate [cytoplasm] + CoA [cytoplasm] + NAD [cytoplasm] | several | - | - | -
2-Methyl-3-oxopropanoate:NAD+ oxidoreductase (CoA-propanoylating) | 2-Methyl-3-oxopropanoate [cytoplasm] + CoA [cytoplasm] + NAD [cytoplasm] + 0.155287 prot_standard [unknownCompartment3] -> CO2 [cytoplasm] + H+ [cytoplasm] + NADH [cytoplasm] + Propanoyl-CoA [cytoplasm] | several | - | - | -
2-methylcitrate synthase | H2O [cytoplasm] + Oxaloacetate [cytoplasm] + Propanoyl-CoA [cytoplasm] + 0.506775 prot-A0A8B4BSX4 [unknownCompartment3] -> 2-Methylcitrate [cytoplasm] + CoA [cytoplasm] | several | - | SAMN02745208_01366 | -
2-methylcitrate dehydratase | 2-Methylcitrate [cytoplasm] + 9.47863 prot-A0A8B4BVL7 [unknownCompartment3] -> H2O [cytoplasm] + cis-2-Methylaconitate [cytoplasm] | several | - | SAMN02745208_01365 | -
2-methylcitrate dehydratase (reversible) | H2O [cytoplasm] + cis-2-Methylaconitate [cytoplasm] + 6.48974 prot-A0A8B4BVL7 [unknownCompartment3] -> 2-Methylcitrate [cytoplasm] | several | - | SAMN02745208_01365 | -
2-methylcitrate synthase | H2O [cytoplasm] + Oxaloacetate [cytoplasm] + Propanoyl-CoA [cytoplasm] + 0.500785 prot-A0A8B4BQ77 [unknownCompartment3] -> 2-Methylcitrate [cytoplasm] + CoA [cytoplasm] | several | - | SAMN02745208_00144 | -
propanoyl-CoA:carbon-dioxide ligase (ADP-forming) | ATP [cytoplasm] + H2CO3 [cytoplasm] + Propanoyl-CoA [cytoplasm] + 6.87042 prot-A0A8B4BWZ9 [unknownCompartment3] -> ADP [cytoplasm] + Methylmalonyl-CoA [cytoplasm] + Phosphate [cytoplasm] | several | - | SAMN02745208_01529 | -
(R)-Methylmalonyl-CoA CoA-carbonylmutase | Methylmalonyl-CoA [cytoplasm] + 0.00958284 prot-A0A8B4BWR9 [unknownCompartment3] -> Succinyl-CoA [cytoplasm] | several | - | SAMN02745208_01847 | -
(R)-Methylmalonyl-CoA CoA-carbonylmutase (reversible) | Succinyl-CoA [cytoplasm] + 0.0564988 prot-A0A8B4BWR9 [unknownCompartment3] -> Methylmalonyl-CoA [cytoplasm] | several | - | SAMN02745208_01847 | -
propanoyl-CoA:carbon-dioxide ligase (ADP-forming) (reversible) | ADP [cytoplasm] + Methylmalonyl-CoA [cytoplasm] + Phosphate [cytoplasm] + 4.80449 prot-A0A8B4BWZ9 [unknownCompartment3] -> ATP [cytoplasm] + H2CO3 [cytoplasm] + Propanoyl-CoA [cytoplasm] | several | - | SAMN02745208_01529 | -
Carbon-dioxide:L-glutamine amido-ligase (ADP-forming, | 2 ATP [cytoplasm] + H2CO3 [cytoplasm] + H2O [cytoplasm] + L-Glutamine [cytoplasm] + 0.0041746 prot-A0A8B4BTT0 [unknownCompartment3] + 0.0122691 prot-A0A8B4BW83 [unknownCompartment3] -> 2 ADP [cytoplasm] + Carbamoylphosphate [cytoplasm] + L-Glutamate [cytoplasm] + Phosphate [cytoplasm] | several | - | SAMN02745208_01636 and SAMN02745208_01637 | -
glutamyl-tRNA reductase | ATP [cytoplasm] + H+ [cytoplasm] + L-Glutamate [cytoplasm] + NADPH [cytoplasm] + 89.8759 prot-A0A8B4BTV6 [unknownCompartment3] -> AMP [cytoplasm] + L-Glutamate1-semialdehyde [cytoplasm] + NADP [cytoplasm] + PPi [cytoplasm] | several | - | SAMN02745208_01604 | -
(S)-4-Amino-5-oxopentanoate 4,5-aminomutase (reversible) | L-Glutamate1-semialdehyde [cytoplasm] + 13.5216 prot-A0A8B4BU69 [unknownCompartment3] -> 5-Aminolevulinate [cytoplasm] | several | - | SAMN02745208_01609 | -
5-Aminolevulinate hydro-lyase(adding 5-aminolevulinate and | 2 5-Aminolevulinate [cytoplasm] + 0.624862 prot-A0A8B4BU51 [unknownCompartment3] -> 2 H2O [cytoplasm] + Porphobilinogen [cytoplasm] | several | - | SAMN02745208_01608 | -
Porphobilinogen ammonia-lyase (polymerizing) | H2O [cytoplasm] + 4 Porphobilinogen [cytoplasm] + 37.0478 prot-A0A8B4BTN8 [unknownCompartment3] -> Hydroxymethylbilane [cytoplasm] + 4 NH3 [cytoplasm] | several | - | SAMN02745208_01606 | -
Hydroxymethylbilane hydro-lyase(cyclizing) | Hydroxymethylbilane [cytoplasm] + 0.00883458 prot-A0A8B4BVF5 [unknownCompartment3] -> H2O [cytoplasm] + UroporphyrinogenIII [cytoplasm] | several | - | SAMN02745208_01607 | -
S-Adenosyl-L-methionine:uroporphyrin-III C-methyltransferase | 2 S-Adenosyl-L-methionine [cytoplasm] + UroporphyrinogenIII [cytoplasm] + 0.199247 prot-A0A8B4BUR3 [unknownCompartment3] -> Precorrin-2 [cytoplasm] + 2 S-Adenosyl-homocysteine [cytoplasm] | several | - | SAMN02745208_01861 | -
S-Adenosyl-L-methionine:uroporphyrin-III C-methyltransferase | NAD [cytoplasm] + Precorrin-2 [cytoplasm] + 0.721525 prot-A0A8B4BVD9 [unknownCompartment3] -> H+ [cytoplasm] + NADH [cytoplasm] + Sirohydrochlorin [cytoplasm] | several | - | SAMN02745208_01863 | -
S-Adenosyl-L-methionine:uroporphyrin-III C-methyltransferase | Fe2+ [cytoplasm] + Sirohydrochlorin [cytoplasm] + 30.3246 prot-A0A8B4BUY4 [unknownCompartment3] -> 2 H+ [cytoplasm] + Siroheme [cytoplasm] | several | - | SAMN02745208_01862 | -
S-Adenosyl-L-methionine:uroporphyrin-III C-methyltransferase | Fe2+ [cytoplasm] + Sirohydrochlorin [cytoplasm] + 14.625 prot-A0A8B4BVD9 [unknownCompartment3] -> 2 H+ [cytoplasm] + Siroheme [cytoplasm] | several | - | SAMN02745208_01863 | -
S-Adenosyl-L-methionine:uroporphyrin-III C-methyltransferase (reversible) | H+ [cytoplasm] + NADH [cytoplasm] + Sirohydrochlorin [cytoplasm] + 14.625 prot-A0A8B4BVD9 [unknownCompartment3] -> NAD [cytoplasm] + Precorrin-2 [cytoplasm] | several | - | SAMN02745208_01863 | -
Uroporphyrinogen-III carboxy-lyase | UroporphyrinogenIII [cytoplasm] + 34.4751 prot-A0A8B4BRP6 [unknownCompartment3] -> 4 CO2 [cytoplasm] + CoproporphyrinogenIII [cytoplasm] | several | - | SAMN02745208_00517 | -
Coproporphyrinogen:oxygen oxidoreductase(decarboxylating) | CoproporphyrinogenIII [cytoplasm] + O2 [cytoplasm] + 0.754774 prot-A0A8B4BUQ4 [unknownCompartment3] -> 2 CO2 [cytoplasm] + 2 H2O [cytoplasm] + ProtoporphyrinogenIX [cytoplasm] | several | - | SAMN02745208_00767 | -
Protoporphyrinogen-IX:oxygen oxidoreductase | 3 O2 [cytoplasm] + ProtoporphyrinogenIX [cytoplasm] + 1.00049 prot-A0A8B4BWN6 [unknownCompartment3] -> 3 H2O2 [cytoplasm] + Protoporphyrin [cytoplasm] | several | - | SAMN02745208_02436 | -
Protoporphyrin ferro-lyase | Fe2+ [cytoplasm] + Protoporphyrin [cytoplasm] + 33.1657 prot-A0A8B4BR86 [unknownCompartment3] -> 2 H+ [cytoplasm] + heme [cytoplasm] | several | - | SAMN02745208_00516 | -

Subsystem: 1. Carbohydrate metabolism